One subsystem of ZS_bin_12_pep (JianfengLiu1/Biohydrogen_GEMs_iMeta), a genome-scale metabolic model of an organism or community that the file does not name: 9 reactions and 11 genes.
The model file names no subsystems; reactions are grouped by the subsystem or pathway that their identifiers have in BiGG, VMH, KEGG or MetaCyc, so a group may be only a fragment of its pathway.

1. 4-Hydroxy-L-threonine synthase
   H2O + O-Phospho-4-hydroxy-L-threonine => 4-Hydroxy-L-threonine + Phosphate  (cytosol)
   Genes: ZS_bin_12_GM002239

2. ATP:GTP 3'-diphosphotransferase, EC 2.7.6.5
   ATP + GTP => AMP + Guanosine 3'-diphosphate 5'-triphosphate + H+  (cytosol)
   Genes: ZS_bin_12_GM001176
   Rhea 22088, 22089; KEGG R00429; MetaNetX MNXR100457

3. Riboflavin synthase
   4-(1-D-Ribitylamino)-5-aminouracil + 3,4-dihydroxy-2-butanone 4-phosphate => 6,7-Dimethyl-8-(1-D-ribityl)lumazine + 2 H2O + Phosphate  (cytosol)
   Genes: ZS_bin_12_GM001053

4. Staphyloferrin A Mediated Iron Acquisition
   Fe2+ + Staphyloferrin A <=> Iron bound extracellular staphyloferrin A  (extracellular space)
   Genes: ZS_bin_12_GM001572

5. Staphyloferrin B Mediated Iron Acquisition
   Fe2+ + Staphyloferrin B <=> Iron bound extracellular staphyloferrin B  (extracellular space)
   Genes: ZS_bin_12_GM001572

6. Hydrogen peroxide reductase (thioredoxin), EC 1.11.1.15, 1.11.1.16
   Hydrogen peroxide + Reduced thioredoxin => 2 H2O + Oxidized thioredoxin  (cytosol)
   Genes: ZS_bin_12_GM000102 or ZS_bin_12_GM001930 or ZS_bin_12_GM002290 or ZS_bin_12_GM002312 or (ZS_bin_12_GM000102 and ZS_bin_12_GM002312)
   MetaNetX MNXR104815

7. Glycine-cleavage complex
   GcvH N6-(lipoyl)lysine + Glycine + H+ => CO2 + S-Aminomethyldihydrolipoylprotein (gcvH)  (cytosol)
   Genes: ZS_bin_12_GM002117 and ZS_bin_12_GM002119

8. Glycine cleavage complex
   S-Aminomethyldihydrolipoylprotein (gcvH) + 5,6,7,8-Tetrahydrofolate => Dihydrolipolprotein (gcvH) + 5,10-Methylenetetrahydrofolate + Ammonium  (cytosol)
   Genes: ZS_bin_12_GM002119 and ZS_bin_12_GM002120

9. Glycine-cleavage complex
   Dihydrolipolprotein (gcvH) + NAD+ <=> GcvH N6-(lipoyl)lysine + H+ + NADH  (cytosol)
   Genes: ZS_bin_12_GM002119

Subsystem: Cofactor and Prosthetic Group Metabolism